One subsystem of SRR9275004.asm1 (Gibbons-Lab/2021_microbiome_course_data), a genome-scale metabolic model of an organism or community that the file does not name: 44 reactions and 39 genes.
The model file names no subsystems; reactions are grouped by the subsystem or pathway that their identifiers have in BiGG, VMH, KEGG or MetaCyc, so a group may be only a fragment of its pathway.

1. Copper (Cu+2) ABC transporter (periplasm), EC 3.6.3.4
   ATP [cytosol] + Copper [cytosol] + H2O [cytosol] -> ADP [cytosol] + Copper [periplasm] + H+ [cytosol] + Phosphate [cytosol]
   Genes: k141_20_4 or k141_33_68 or k141_73_9

2. Iron (II) transport via ABC system (periplasm)
   ATP [cytosol] + Fe2+ [periplasm] + H2O [cytosol] -> ADP [cytosol] + Fe2+ [cytosol] + H+ [cytosol] + Phosphate [cytosol]
   Genes: k141_16_2 or k141_28_39

3. Iron (II) transport in via proton symport (periplasm)
   Fe2+ [periplasm] + H+ [periplasm] -> Fe2+ [cytosol] + H+ [cytosol]
   Genes: k141_51_2

4. Iron transport from ferric-dicitrate via ABC system (periplasm)
   ATP [cytosol] + Fe(III)dicitrate [periplasm] + H2O [cytosol] -> ADP [cytosol] + 2 Citrate [cytosol] + Iron (Fe3+) [cytosol] + H+ [cytosol] + Phosphate [cytosol]
   Genes: k141_32_1 or k141_71_47

5. Iron (III) transport via ABC system (periplasm to cytoplasm), EC 3.6.3.30
   ATP [cytosol] + Iron (Fe3+) [periplasm] + H2O [cytosol] -> ADP [cytosol] + Iron (Fe3+) [cytosol] + H+ [cytosol] + Phosphate [cytosol]
   Genes: k141_84_9

6. Fe-enterobactin transport via ABC system (periplasm), EC 3.6.3.34
   ATP [cytosol] + Fe-enterobactin [periplasm] + H2O [cytosol] -> ADP [cytosol] + Fe-enterobactin [cytosol] + H+ [cytosol] + Phosphate [cytosol]

7. Fe-enterobactin reduction via nadph
   2 Fe-enterobactin + NADPH -> 2 Enterochelin + 2 Fe2+ + H+ + NADP+  (cytosol)

8. Enterochelin transport (secretion periplasm)
   Enterochelin [periplasm] + H+ [periplasm] -> Enterochelin [extracellular space] + H+ [cytosol]

9. Mercury (Hg+2) ABC transporter (periplasm)
   ATP [cytosol] + H2O [cytosol] + Mercury charged 2 [cytosol] -> ADP [cytosol] + H+ [cytosol] + Mercury charged 2 [periplasm] + Phosphate [cytosol]
   Genes: k141_20_4 or k141_73_9

10. Potassium ABC transporter (periplasm), EC 3.6.3.10, 3.6.3.12
   ATP [cytosol] + H2O [cytosol] + Potassium [periplasm] -> ADP [cytosol] + H+ [cytosol] + Potassium [cytosol] + Phosphate [cytosol]
   Genes: (k141_73_10 and k141_73_8 and k141_73_9) or (k141_73_10 and k141_73_11 and k141_73_8 and k141_73_9)

11. Potassium transport in via proton symport (periplasm)
   H+ [periplasm] + Potassium [periplasm] -> H+ [cytosol] + Potassium [cytosol]
   Genes: k141_40_41

12. Magnesium (Mg+2) ABC transporter (ubtake, periplasm), EC 3.6.3.2
   ATP [cytosol] + H2O [cytosol] + Magnesium [periplasm] -> ADP [cytosol] + H+ [cytosol] + Magnesium [cytosol] + Phosphate [cytosol]
   Genes: k141_26_65 or k141_46_43 or k141_7_1

13. Sodium proton antiporter (H:NA is 2) (periplasm)
   2 H+ [periplasm] + Sodium [cytosol] -> 2 H+ [cytosol] + Sodium [periplasm]
   Genes: k141_0_2

14. Ammonia reversible transport (periplasm)
   Ammonium [periplasm] <-> Ammonium [cytosol]
   Genes: k141_33_94 (can also be spontaneous)

15. O2 transport via diffusion (periplasm)
   O2 [periplasm] <-> O2 [cytosol]
   Genes: none (spontaneous)

16. Phosphate reversible transport via symport (periplasm)
   H+ [periplasm] + Phosphate [periplasm] -> H+ [cytosol] + Phosphate [cytosol]
   Genes: k141_66_28

17. Phosphate transport via ABC system (uptake, periplasm), EC 3.6.3.27
   ATP [cytosol] + H2O [cytosol] + Phosphate [periplasm] -> ADP [cytosol] + H+ [cytosol] + 2 Phosphate [cytosol]
   Genes: (k141_63_5 and k141_63_7) or (k141_63_5 and k141_63_6 and k141_63_7) or (k141_63_5 and k141_63_6 and k141_63_7 and k141_63_8)

18. Salmochelin S4 Fe III transport via ABC system periplasm
   ATP [cytosol] + H2O [cytosol] + Salmochelin-S4-Fe-III [periplasm] -> ADP [cytosol] + H+ [cytosol] + Phosphate [cytosol] + Salmochelin-S4-Fe-III [cytosol]

19. Salmochelin S4 Fe III reduction Fe III unloading
   FADH2 + 2 Salmochelin-S4-Fe-III -> FAD + 2 Fe2+ + 4 H+ + 2 Salmochelin-S4  (cytosol)

20. Salmochelin S4 transport secretion periplasm
   H+ [periplasm] + Salmochelin-S4 [periplasm] -> H+ [cytosol] + Salmochelin-S4 [extracellular space]

21. Selenite transport via diffusion, cytosol
   Selenite [extracellular space] <-> Selenite [cytosol]

22. Selenatenate transport via ABC system (periplasm)
   ATP [cytosol] + H2O [cytosol] + Selenate [periplasm] -> ADP [cytosol] + H+ [cytosol] + Phosphate [cytosol] + Selenate [cytosol]
   Genes: k141_28_179 or k141_28_39 or k141_84_9

23. SELt
   Selenate [extracellular space] <-> Selenate [cytosol]

24. Selenate transport via proton symport (periplasm)
   2 H+ [periplasm] + Selenate [periplasm] -> 2 H+ [cytosol] + Selenate [cytosol]
   Genes: k141_28_179

25. Selenite ABC transporter (periplasm)
   ATP [cytosol] + H2O [cytosol] + Selenite [periplasm] -> ADP [cytosol] + H+ [cytosol] + Phosphate [cytosol] + Selenite [cytosol]
   Genes: k141_28_179

26. Selenite transport via proton symport (periplasm)
   H+ [periplasm] + Selenite [periplasm] -> H+ [cytosol] + Selenite [cytosol]
   Genes: k141_28_179

27. Sulfate transport via ABC system (periplasm), EC 3.6.3.25
   ATP [cytosol] + H2O [cytosol] + Sulfate [periplasm] -> ADP [cytosol] + H+ [cytosol] + Phosphate [cytosol] + Sulfate [cytosol]
   Genes: k141_28_179 or k141_33_83 or k141_84_9

28. Thiosulfate transport via ABC system (periplasm), EC 3.6.3.25
   ATP [cytosol] + H2O [cytosol] + Thiosulfate [periplasm] -> ADP [cytosol] + H+ [cytosol] + Phosphate [cytosol] + Thiosulfate [cytosol]
   Genes: k141_28_179 or k141_84_9

29. Cadmium (Cd+2) ABC transporter (periplasm), EC 3.6.3.3, 3.6.3.46
   ATP [cytosol] + Cadmium [cytosol] + H2O [cytosol] -> ADP [cytosol] + Cadmium [periplasm] + H+ [cytosol] + Phosphate [cytosol]
   Genes: k141_20_4 or k141_33_68 or k141_73_9

30. Cadmium (+2) transport in via permease (no H+)
   Cadmium [periplasm] -> Cadmium [cytosol]

31. Cadmium (Cd+2) transport out via proton antiport (periplasm)
   Cadmium [cytosol] + H+ [periplasm] -> Cadmium [periplasm] + H+ [cytosol]
   Genes: k141_26_143

32. Chloride transport out via proton antiport (2:1) (periplasm)
   2 Chloride [cytosol] + H+ [periplasm] -> 2 Chloride [periplasm] + H+ [cytosol]
   Genes: k141_0_7 or k141_33_190

33. Chloride ion transport in via diffusion (periplasm)
   Chloride [periplasm] -> Chloride [cytosol]
   Genes: k141_33_190

34. Cobalt (Co+2) ABC transporter (periplasm)
   ATP [cytosol] + Co2+ [cytosol] + H2O [cytosol] -> ADP [cytosol] + Co2+ [periplasm] + H+ [cytosol] + Phosphate [cytosol]
   Genes: k141_20_4 or k141_73_9 or (k141_15_73 and k141_45_9)

35. Cobalt II transport via ABC system periplasm I
   ATP [cytosol] + Co2+ [periplasm] + H2O [cytosol] -> ADP [cytosol] + Co2+ [cytosol] + H+ [cytosol] + Phosphate [cytosol]
   Genes: k141_15_73 or k141_28_112 or (k141_15_73 and k141_45_9)

36. Cobalt (Co+2) transport out via proton antiport (periplasm)
   Co2+ [cytosol] + H+ [periplasm] -> Co2+ [periplasm] + H+ [cytosol]
   Genes: k141_26_143

37. Manganese (Mn+2) transport out via proton antiport (periplasm)
   H+ [periplasm] + Manganese [cytosol] -> H+ [cytosol] + Manganese [periplasm]
   Genes: k141_26_143

38. Manganese Mn2 transport via ABC system periplasm, EC 3.6.3.35
   ATP [cytosol] + H2O [cytosol] + Manganese [periplasm] -> ADP [cytosol] + H+ [cytosol] + Manganese [cytosol] + Phosphate [cytosol]
   Genes: k141_28_39 or k141_28_80 or (k141_28_39 and k141_28_40)

39. Nickle (Ni+2) ABC transporter (periplasm), EC 3.6.3.24
   ATP [cytosol] + H2O [cytosol] + Nickel [cytosol] -> ADP [cytosol] + H+ [cytosol] + Nickel [periplasm] + Phosphate [cytosol]
   Genes: k141_20_4 or k141_29_52 or k141_73_9

40. Nickel transport via ABC system (uptake, periplasm), EC 3.6.3.24
   ATP [cytosol] + H2O [cytosol] + Nickel [periplasm] -> ADP [cytosol] + H+ [cytosol] + Nickel [cytosol] + Phosphate [cytosol]
   Genes: k141_15_73 or k141_26_65 or k141_26_74 or (k141_15_73 and k141_45_9) or (k141_26_72 and k141_26_73) or (k141_26_72 and k141_26_73 and k141_29_52) or (k141_26_72 and k141_26_73 and k141_66_48) or (k141_26_72 and k141_29_50 and k141_66_48)

41. Nickle (Ni+2) transport out via proton antiport (periplasm)
   H+ [periplasm] + Nickel [cytosol] -> H+ [cytosol] + Nickel [periplasm]
   Genes: k141_26_143

42. Zinc (Zn+2) ABC transporter, efflux (periplasm), EC 3.6.3.5
   ATP [cytosol] + H2O [cytosol] + Zinc [cytosol] -> ADP [cytosol] + H+ [cytosol] + Phosphate [cytosol] + Zinc [periplasm]
   Genes: k141_20_4 or k141_33_68 or k141_73_9

43. Zinc (Zn+2) transport via ABC system (periplasm), EC 3.6.3.5
   ATP [cytosol] + H2O [cytosol] + Zinc [periplasm] -> ADP [cytosol] + H+ [cytosol] + Phosphate [cytosol] + Zinc [cytosol]
   Genes: k141_28_39 or k141_32_1 or k141_45_9 or k141_71_47 or (k141_28_39 and k141_28_40)

44. Zinc (Zn+2) transport out via proton antiport (periplasm)
   H+ [periplasm] + Zinc [cytosol] -> H+ [cytosol] + Zinc [periplasm]
   Genes: k141_26_143

Subsystem: Inorganic Ion Transport and Metabolism